A KEGG organism pathway
Organism: Synechococcus sp. KORDI-49 (Prokaryotes > Bacteria > Cyanobacteriota > Synechococcus)
The steps and any description are KEGG's general ones. This genome's genes are matched to them by orthology.

## Reaction sequence 1
Step 1: GTP => Formamidopyrimidine nucleoside triphosphate. GTP + H2O <=> Formamidopyrimidine nucleoside triphosphate (R00428, EC 3.5.4.16). Catalysed by GTP cyclohydrolase IA: KR49_12765.
Step 2: Formamidopyrimidine nucleoside triphosphate => 2,5-Diaminopyrimidine nucleoside triphosphate. Formamidopyrimidine nucleoside triphosphate + H2O <=> 2,5-Diaminopyrimidine nucleoside triphosphate + Formate (R05046, EC 3.5.4.16). Catalysed by GTP cyclohydrolase IA: KR49_12765.
Step 3: 2,5-Diaminopyrimidine nucleoside triphosphate <=> 2,5-Diamino-6-(5'-triphosphoryl-3',4'-trihydroxy-2'-oxopentyl)-amino-4-oxopyrimidine (R05048, EC 3.5.4.16). Catalysed by GTP cyclohydrolase IA: KR49_12765.
Step 4: 2,5-Diamino-6-(5'-triphosphoryl-3',4'-trihydroxy-2'-oxopentyl)-amino-4-oxopyrimidine => 7,8-Dihydroneopterin 3'-triphosphate. 7,8-Dihydroneopterin 3'-triphosphate + H2O <=> 2,5-Diamino-6-(5'-triphosphoryl-3',4'-trihydroxy-2'-oxopentyl)-amino-4-oxopyrimidine (R04639, EC 3.5.4.16). Catalysed by GTP cyclohydrolase IA: KR49_12765.
Step 5: 7,8-Dihydroneopterin 3'-triphosphate => 6-Carboxy-5,6,7,8-tetrahydropterin. 7,8-Dihydroneopterin 3'-triphosphate + H2O <=> 6-Carboxy-5,6,7,8-tetrahydropterin + Acetaldehyde + Triphosphate (R09959, EC 4.1.2.50). Catalysed by 6-pyruvoyltetrahydropterin/6-carboxytetrahydropterin synthase: KR49_00470, KR49_07295.
Step 6: 6-Carboxy-5,6,7,8-tetrahydropterin => 7-Carboxy-7-carbaguanine. 6-Carboxy-5,6,7,8-tetrahydropterin <=> 7-Carboxy-7-carbaguanine + Ammonia (R10002, EC 4.3.99.3). Catalysed by 7-carboxy-7-deazaguanine synthase: KR49_08435.
Step 7: 7-Carboxy-7-carbaguanine => 7-Cyano-7-carbaguanine. 2 ATP + Ammonia + 7-Carboxy-7-carbaguanine <=> 2 AMP + 2 Diphosphate + 7-Cyano-7-carbaguanine (R09978, EC 6.3.4.20). Catalysed by 7-cyano-7-deazaguanine synthase: KR49_08470.
Step 8: 7-Cyano-7-carbaguanine => 7-Aminomethyl-7-carbaguanine. 7-Aminomethyl-7-carbaguanine + 2 NADP+ <=> 7-Cyano-7-carbaguanine + 2 NADPH + 2 H+ (R07605, EC 1.7.1.13). Catalysed by 7-cyano-7-deazaguanine reductase: KR49_06360.

## Reaction sequence 2
Step 1: GTP => (8S)-3',8-Cyclo-7,8-dihydroguanosine 5'-triphosphate. GTP + S-Adenosyl-L-methionine + Reduced acceptor <=> (8S)-3',8-Cyclo-7,8-dihydroguanosine 5'-triphosphate + 5'-Deoxyadenosine + L-Methionine + Acceptor (R09394, EC 4.1.99.22). Catalysed by GTP 3',8-cyclase: KR49_08625.
Step 2: (8S)-3',8-Cyclo-7,8-dihydroguanosine 5'-triphosphate => Precursor Z. (8S)-3',8-Cyclo-7,8-dihydroguanosine 5'-triphosphate + H2O <=> Precursor Z + Diphosphate (R11372, EC 4.6.1.17). Catalysed by cyclic pyranopterin monophosphate synthase: moaC (KR49_08660).
Step 3: Precursor Z => Molybdopterin. Precursor Z + 2 Thiocarboxy-[sulfur-carrier protein] <=> Molybdopterin + 2 Sulfur-carrier protein (R09395, EC 2.8.1.12). Catalysed by molybdopterin synthase catalytic subunit: KR49_08675.
Step 4: Molybdopterin => Adenylated molybdopterin. ATP + Molybdopterin <=> Diphosphate + Adenylated molybdopterin (R09726, EC 2.7.7.75). Catalysed by molybdopterin adenylyltransferase: KR49_08685.
Step 5: Adenylated molybdopterin => Molybdoenzyme molybdenum cofactor. Adenylated molybdopterin + Molybdate <=> Molybdoenzyme molybdenum cofactor + AMP + H2O (R09735, EC 2.10.1.1). Catalysed by molybdopterin molybdotransferase: KR49_08665.

## Reaction sequence 3 (genes listed for only part of it)
Step 1: GTP => Formamidopyrimidine nucleoside triphosphate. Reaction R00428 (KR49_12765), as in step 1 of reaction sequence 1.
Step 2: Formamidopyrimidine nucleoside triphosphate => 2,5-Diaminopyrimidine nucleoside triphosphate. Reaction R05046 (KR49_12765), as in step 2 of reaction sequence 1.
Step 3: 2,5-Diaminopyrimidine nucleoside triphosphate => 2,5-Diamino-6-(5'-triphosphoryl-3',4'-trihydroxy-2'-oxopentyl)-amino-4-oxopyrimidine. Reaction R05048 (KR49_12765), as in step 3 of reaction sequence 1.
Step 4: 2,5-Diamino-6-(5'-triphosphoryl-3',4'-trihydroxy-2'-oxopentyl)-amino-4-oxopyrimidine => 7,8-Dihydroneopterin 3'-triphosphate. Reaction R04639 (KR49_12765), as in step 4 of reaction sequence 1.
Step 5: 7,8-Dihydroneopterin 3'-triphosphate => Dihydroneopterin phosphate. Reaction R04638. No gene is listed for this step.
Step 6: Dihydroneopterin phosphate => 7,8-Dihydroneopterin. Reaction R04621. No gene is listed for this step.
Step 7: 7,8-Dihydroneopterin => 6-(Hydroxymethyl)-7,8-dihydropterin. 7,8-Dihydroneopterin <=> Glycolaldehyde + 6-(Hydroxymethyl)-7,8-dihydropterin (R03504, EC 4.1.2.25). Catalysed by 7,8-dihydroneopterin aldolase/epimerase/oxygenase: KR49_00565.
Step 8: 6-(Hydroxymethyl)-7,8-dihydropterin => 6-Hydroxymethyl-7,8-dihydropterin diphosphate. ATP + 6-(Hydroxymethyl)-7,8-dihydropterin <=> AMP + 6-Hydroxymethyl-7,8-dihydropterin diphosphate (R03503, EC 2.7.6.3). Catalysed by 2-amino-4-hydroxy-6-hydroxymethyldihydropteridine diphosphokinase: KR49_10020.
Step 9: From the product of step 7: 6-(Hydroxymethyl)-7,8-dihydropterin => Dihydropteroate. 6-(Hydroxymethyl)-7,8-dihydropterin + 4-Aminobenzoate <=> Dihydropteroate + H2O (R03066, EC 2.5.1.15). Catalysed by dihydropteroate synthase: KR49_04270.
Step 10: From the product of step 8: 6-Hydroxymethyl-7,8-dihydropterin diphosphate => Dihydropteroate. 6-Hydroxymethyl-7,8-dihydropterin diphosphate + 4-Aminobenzoate <=> Diphosphate + Dihydropteroate (R03067, EC 2.5.1.15). Catalysed by dihydropteroate synthase: KR49_04270.
Step 11: Dihydropteroate => Dihydrofolate. ATP + Dihydropteroate + L-Glutamate <=> ADP + Orthophosphate + Dihydrofolate (R02237, EC 6.3.2.12, 6.3.2.17). Catalysed by dihydrofolate synthase / folylpolyglutamate synthase: KR49_13630.
Step 12: Dihydrofolate <=> Tetrahydrofolate. Reaction R00936 or R00939. No gene is listed for this step.

## Further reactions
* GTP => 2,5-Diamino-6-(5-phospho-D-ribosylamino)pyrimidin-4(3H)-one. GTP + 4 H2O <=> Formate + 2,5-Diamino-6-(5-phospho-D-ribosylamino)pyrimidin-4(3H)-one + 2 Orthophosphate (R00425, EC 3.5.4.25). Catalysed by 3,4-dihydroxy 2-butanone 4-phosphate synthase / GTP cyclohydrolase II: KR49_02000.
* 7,8-Dihydroneopterin 3'-triphosphate => 6-Pyruvoyltetrahydropterin. 7,8-Dihydroneopterin 3'-triphosphate <=> 6-Pyruvoyltetrahydropterin + Triphosphate (R04286, EC 4.2.3.12). Catalysed by 6-pyruvoyltetrahydropterin/6-carboxytetrahydropterin synthase: KR49_00470, KR49_07295.
* 7,8-Dihydroneopterin => 7,8-Dihydroxanthopterin. 7,8-Dihydroneopterin + Oxygen <=> 7,8-Dihydroxanthopterin + Formate + Glycolaldehyde (R11037, EC 1.13.11.81). Catalysed by 7,8-dihydroneopterin aldolase/epimerase/oxygenase: KR49_00565.
* 7,8-Dihydroneopterin <=> 7,8-Dihydromonapterin (R11073, EC 5.1.99.8). Catalysed by 7,8-dihydroneopterin aldolase/epimerase/oxygenase: KR49_00565.
* Tetrahydrofolate <=> THF-L-glutamate. ATP + Tetrahydrofolate + L-Glutamate <=> ADP + Orthophosphate + THF-L-glutamate (R00942, EC 6.3.2.17). Catalysed by dihydrofolate synthase / folylpolyglutamate synthase: KR49_13630.
* 4a-Hydroxytetrahydrobiopterin => Dihydrobiopterin. 4a-Hydroxytetrahydrobiopterin <=> Dihydrobiopterin + H2O (R04734, EC 4.2.1.96). Catalysed by 4a-hydroxytetrahydrobiopterin dehydratase: KR49_12455.
* Molybdoenzyme molybdenum cofactor => Guanylyl molybdenum cofactor. Molybdoenzyme molybdenum cofactor + GTP <=> Guanylyl molybdenum cofactor + Diphosphate (R11581, EC 2.7.7.77). Catalysed by molybdenum cofactor guanylyltransferase: KR49_08630.
* Chorismate => 4-Amino-4-deoxychorismate. Chorismate + L-Glutamine <=> 4-Amino-4-deoxychorismate + L-Glutamate (R01716, EC 2.6.1.85). Catalysed by para-aminobenzoate synthetase component II: KR49_07825; para-aminobenzoate synthetase component I: KR49_08475.
* THF-polyglutamate <=> THF-polyglutamate. ATP + THF-polyglutamate(n) + L-Glutamate <=> ADP + Orthophosphate + THF-polyglutamate(n+1) (R04241, EC 6.3.2.17). Catalysed by dihydrofolate synthase / folylpolyglutamate synthase: KR49_13630.

Name of this pathway: Folate biosynthesis - Synechococcus sp. KORDI-49
KEGG pathway synr00790
Class: Metabolism > Metabolism of cofactors and vitamins

## Modules complete in this genome
* Molybdenum cofactor biosynthesis, GTP => molybdenum cofactor (M00880)
* PreQ1 biosynthesis, GTP => 7-Aminomethyl-7-deazaguanine (M00988)
